AGORA2 Sarcina nov ERR2221229: Glutamate metabolism
Organism: Sarcina nov ERR2221229
6 reactions and 9 genes.

1. glutamate racemase, EC 5.1.1.3
   D-Glutamate ⇌ L-glutamate  (cytosol)
   Genes: ERR2221229.contigs.RAST.CDS.1061

2. Glutamine Synthetase, EC 6.3.1.2
   ATP + L-glutamate + Ammonium → ADP + L-glutamine + H+ + phosphate  (cytosol)
   Genes: ERR2221229.contigs.RAST.CDS.1062

3. glutaminase, EC 1.4.1.13, 1.4.7.1, 3.5.1.2, 3.5.1.38, 4.3.3.6, 6.3.4.2, 6.3.5.2, 6.3.5.4, 6.3.5.5
   L-glutamine + H2O → L-glutamate + Ammonium  (cytosol)
   Genes: (ERR2221229.contigs.RAST.CDS.2499 or ERR2221229.contigs.RAST.CDS.801) or ERR2221229.contigs.RAST.CDS.2022

4. Glutamate Decarboxylase, EC 4.1.1.15
   L-glutamate + H+ → 4-Aminobutanoate + CO2  (cytosol)
   Genes: ERR2221229.contigs.RAST.CDS.2435

5. glutamate dehydrogenase (NADP), EC 1.4.1.4
   L-glutamate + H2O + NADP+ ⇌ 2-Oxoglutarate + H+ + NADPH + Ammonium  (cytosol)
   Genes: ERR2221229.contigs.RAST.CDS.2974

6. L-Glutamate:NADP+ oxidoreductase (transaminating), EC 1.4.1.13
   2 L-glutamate + NADP+ ⇌ 2-Oxoglutarate + L-glutamine + H+ + NADPH  (cytosol)
   Genes: ERR2221229.contigs.RAST.CDS.952 and ERR2221229.contigs.RAST.CDS.2175

Genes: ERR2221229.contigs.RAST.CDS.1062, ERR2221229.contigs.RAST.CDS.2435, ERR2221229.contigs.RAST.CDS.2974, ERR2221229.contigs.RAST.CDS.2499, ERR2221229.contigs.RAST.CDS.801, ERR2221229.contigs.RAST.CDS.2022, ERR2221229.contigs.RAST.CDS.952, ERR2221229.contigs.RAST.CDS.2175, ERR2221229.contigs.RAST.CDS.1061